# Valine, leucine and isoleucine degradation - Hymenobacter sp. NBH84
KEGG pathway hyme00280
Organism: Hymenobacter sp. NBH84
The steps and any description are KEGG's general ones. This genome's genes are matched to them by orthology.
Only part of this genome's gene assignments is listed here.
Class: Metabolism > Amino acid metabolism

Reactions:
Enzyme N6-(dihydrolipoyl)lysine => Enzyme N6-(lipoyl)lysine. Enzyme N6-(dihydrolipoyl)lysine + NAD+ <=> Enzyme N6-(lipoyl)lysine + NADH + H+ (R07618, EC 1.8.1.4). Catalysed by dihydrolipoyl dehydrogenase: lpdA (F1C16_11855), lpdA (F1C16_17050), lpdA (F1C16_21015).
